Gut microbiome atlas model msp_0877: Pyruvate metabolism
Organism: Massiliomicrobiota timonensis (metagenomic species pangenome msp_0877)
12 reactions.
The model file names no subsystems; reactions are grouped by the subsystem or pathway that their identifiers have in BiGG, VMH, KEGG or MetaCyc, so a group may be only a fragment of its pathway.

1. (S)-Lactate:ferricytochrome-c 2-oxidoreductase, EC 1.1.2.3
   2 Cytochrome c3+ + L-Lactate => Pyruvate + 2 H+ + 2 Cytochrome c2+  (cytosol)

2. Pyruvate:oxygen 2-oxidoreductase (phosphorylating), EC 1.2.3.3
   O2 + Phosphate + Pyruvate + 2 H+ => CO2 + H2O2 + Acetylphosphate  (cytosol)

3. Acetyl-CoA:formate C-acetyltransferase, EC 2.3.1.54
   CoA + Pyruvate => Acetyl-CoA + Formate  (cytosol)

4. Acetyl-CoA hydrolase, EC 3.1.2.1
   H2O + Acetyl-CoA => CoA + Acetate + H+  (cytosol)

5. (S)-Malate:NADP+ oxidoreductase(oxaloacetate-decarboxylating), EC 1.1.1.38, 1.1.1.39, 1.1.1.40, 4.1.1.3
   NAD + L-Malate <=> NADH + CO2 + Pyruvate  (cytosol)

6. (S)-Malate:NADP+ oxidoreductase(oxaloacetate-decarboxylating), EC 1.1.1.38, 1.1.1.39, 1.1.1.40, 4.1.1.3
   NADP + L-Malate <=> NADPH + CO2 + Pyruvate  (cytosol)

7. (R)-Lactate:NAD+ oxidoreductase, EC 1.1.1.28
   NADH + Pyruvate + H+ => NAD + D-Lactate  (cytosol)

8. ATP:pyruvate,orthophosphate phosphotransferase, EC 2.7.9.1
   PPi + AMP + Phosphoenolpyruvate => ATP + Phosphate + Pyruvate + H+  (cytosol)

9. Oxaloacetate carboxy-lyase, EC 4.1.1.3
   Oxaloacetate + H+ => CO2 + Pyruvate  (cytosol)

10. NTP:pyruvate O2-phosphotransferase, EC 2.7.1.40
   Phosphoenolpyruvate + NDP => Pyruvate + NTP  (cytosol)

11. (R)-S-Lactoylglutathione methylglyoxal-lyase (isomerizing), EC 4.4.1.5
   (R)-S-Lactoylglutathione => GSH + 2-Oxopropanal  (cytosol)

12. (R)-Lactaldehyde:NAD+ oxidoreductase, EC 1.1.1.78, 1.1.1.79, 1.1.1.21
   NADH + H+ + 2-Oxopropanal => NAD + D-Lactaldehyde  (cytosol)